Inositol catabolism in Shewanella amazonensis SB2B
Subsystem of Shewanella_amazonensis_SB2B_SEED_model (yw595/SEED), a genome-scale metabolic model of Shewanella amazonensis SB2B. It holds 3 reactions and 3 genes.

reaction | equation | compartment | EC | gene rule | PMID
rxn00883: 1D-myo-Inositol 3-phosphate phosphahydrolase | H2O + Inositol 3-phosphate => Phosphate + H+ + L-Inositol | cytosol | 3.1.3.25 | peg.1338 | -
rxn00501: 3-Oxopropanoate:NAD+ oxidoreductase (decarboxylating, | NAD + CoA + 3-Oxopropanoate <=> NADH + CO2 + Acetyl-CoA | cytosol | 1.2.1.18 | (peg.1420) or (peg.2736) | -
rxn00882: myo-Inositol 4-phosphate phosphahydrolase | H2O + Inositol 4-phosphate => Phosphate + H+ + L-Inositol | cytosol | 3.1.3.25 | peg.1338 | -

Genes: peg.1338, peg.1420, peg.2736